AGORA2 Acinetobacter baumannii OIFC035, a genome-scale metabolic model of Acinetobacter baumannii OIFC035: subsystems with one or two reactions

- 1-Hydroxy-2-naphthoate + 2 proton + Nicotinamide adenine dinucleotide - reduced + O2 => 1,2-Naphthalenediol + Carbon dioxide + Water + Nicotinamide adenine dinucleotide in the cytosol. Salicylate hydroxylase (EC 1.14.13.1), encoded by ACIN5035_RS08680.
- proton + Nicotinamide adenine dinucleotide - reduced + O2 + Salicylic acid, o-Hydroxybenzoic acid => Catechol + Carbon dioxide + Water + Nicotinamide adenine dinucleotide in the cytosol. salicylate,NADH:oxygen oxidoreductase (1-hydroxylating, decarboxylating) (EC 1.14.13.1), encoded by ACIN5035_RS08680.
Subsystem: Polycyclic aromatic hydrocarbon degradation

- 3-hydroxypropanoyl-CoA(4-) <=> Water + acryloyl-CoA(4-) in the cytosol. 3-Hydroxypropionyl-CoA hydro-lyase, encoded by ACIN5035_RS13075 or ACIN5035_RS11400 or ACIN5035_RS10850 or ACIN5035_RS07715 or ACIN5035_RS16255 or ACIN5035_RS22225.
Subsystem: Carbon fixation pathways in prokaryotes

- 4-nitrophenyl phosphate(2-) + Water => proton + hydrogenphosphate + 4-Hydroxynitrobenzene, p-Nitrophenol in the cytosol. 4-Nitrophenyl phosphate phosphohydrolase (EC 3.1.3.1, 3.1.3.2, 3.1.3.41), encoded by ACIN5035_RS12385.
Subsystem: Aminobenzoate degradation

- (2-Aminoethyl)phosphonate + Pyruvate => L-alanine + Phosphonoacetaldehyde in the cytosol. 2 aminoethylphosphonate pyruvate transaminase (EC 2.6.1.37), encoded by ACIN5035_RS16285.
Subsystem: Phosphonate and phosphinate metabolism

- dTTP + D-Glucose 1-phosphate + proton => dTDP-glucose(2-) + Diphosphate in the cytosol. Glucose-1-Phosphate Thymidylyltransferase (EC 2.7.7.24), no gene assigned.
- dTDP-glucose(2-) => dTDP-4-dehydro-6-deoxy-alpha-D-glucose(2-) + Water in the cytosol. DTDPglucose 4, 6-Dehydratase (EC 4.2.1.46), no gene assigned.
Subsystem: Nucleotide sugar metabolism

- D-Glucose 1-phosphate + proton + UTP <=> Diphosphate + UDPglucose in the cytosol. UTP-Glucose-1-Phosphate Uridylyltransferase (EC 2.7.7.9), encoded by ACIN5035_RS17175.
- UDPglucose <=> UDP-D-galactose(2-) in the cytosol. UDPglucose 4-Epimerase (EC 5.1.3.2), encoded by ACIN5035_RS13785 or ACIN5035_RS17190.
Subsystem: Galactose metabolism

- L-Glutamyl-tRNA(Glu) + proton + Nicotinamide adenine dinucleotide phosphate - reduced => L-Glutamate 1-semialdehyde + Nicotinamide adenine dinucleotide phosphate + tRNA (Glu) in the cytosol. glutamyl-tRNA reductase (EC 1.2.1.70), encoded by ACIN5035_RS20045.
- ATP + L-glutamate + tRNA (Glu) => AMP + L-Glutamyl-tRNA(Glu) + Diphosphate in the cytosol. Glutamyl-tRNA synthetase (EC 6.1.1.17), encoded by ACIN5035_RS09450.
Subsystem: tRNA Charging

- Carbon dioxide + Water <=> proton + Bicarbonate in the cytosol. Carboxylic Acid Dissociation (EC 4.2.1.1), encoded by ACIN5035_RS10650 or ACIN5035_RS09345.
Subsystem: Miscellaneous

- Water + Isochorismate => 2,3-Dihydro-2,3-dihydroxybenzoate + Pyruvate in the cytosol. isochorismatase (EC 3.3.2.1), encoded by ACIN5035_RS08940.
Subsystem: Biosynthesis of siderophore group nonribosomal peptides

- proton + Indolepyruvate <=> Carbon dioxide + indol-3-ylacetaldehyde in the cytosol. Indole-3-pyruvate decarboxylase (EC 4.1.1.43, 4.1.1.74), encoded by ACIN5035_RS07240.
Subsystem: Transport, extracellular

- Water + Phosphonoacetaldehyde => Acetaldehyde + hydrogenphosphate in the cytosol. phosphonoacetaldehyde hydrolase (EC 3.11.1.1), encoded by ACIN5035_RS16280.
Subsystem: Aminophosphonate metabolism

- Water + Diphosphate => proton + 2 hydrogenphosphate in the cytosol. Inorganic Diphosphatase (EC 3.6.1.1), encoded by ACIN5035_RS05315.
Subsystem: Oxidative phosphorylation

- D-Glucose 6-phosphate + UDPglucose => proton + alpha,alpha-Trehalose 6-phosphate + UDP in the cytosol. alpha,alpha-trehalose-phosphate synthase (UDP-forming) (EC 2.4.1.15), encoded by ACIN5035_RS20210.
- Water + alpha,alpha-Trehalose 6-phosphate => hydrogenphosphate + Trehalose in the cytosol. trehalose-phosphatase (EC 3.1.3.12), encoded by ACIN5035_RS20205.
Subsystem: Starch and sucrose metabolism